GSMN_TB-Vtr (MEWorkbench/biocomponents): Reactions with no subsystem (part 3 of 3)
Organism: Mycobacterium tuberculosis H37Rv
723 reactions and 707 genes.

reaction | equation | compartment | EC | gene rule | PMID
R563 | Hexanoyl-CoA + FAD + NAD + COA => BUTANOYL-COA + FADH2 + NADH + ACCOA | cytosol | - | (fadE1 [Rv0131c] or fadE2 [Rv0154c] or Rv0215c or fadE4 [Rv0231] or fadE5 [Rv0244c] or fadE6 [Rv0271c] or fadE7 [Rv0400c] or fadE9 [Rv0752c] or fadE10 [Rv0873] or fadE12 [Rv0972c] or fadE13 [Rv0975c] or mbtN [Rv1346] or fadE15 [Rv1467c] or fadE16 [Rv1679] or fadE18 [Rv1933c] or fadE17 [Rv1934c] or fadE20 [Rv2724c] or fadE21 [Rv2789c] or fadE22 [Rv3061c] or fadE24 [Rv3139] or fadE23 [Rv3140] or fadE25 [Rv3274c] or fadE26 [Rv3504] or fadE27 [Rv3505] or fadE29 [Rv3543c] or fadE28 [Rv3544c] or fadE30 [Rv3560c] or fadE31 [Rv3562] or fadE32 [Rv3563] or fadE33 [Rv3564] or fadE34 [Rv3573c] or fadE36 [Rv3761c] or fadE35 [Rv3797] or fadE8 [Rv0672] or fadE19 [Rv2500c]) and (echA1 [Rv0222] or echA2 [Rv0456c] or echA3 [Rv0632c] or echA4 [Rv0673] or echA5 [Rv0675] or echA7 [Rv0971c] or echA8 [Rv1070c] or echA9 [Rv1071c] or echA11 [Rv1141c] or echA10 [Rv1142c] or echA12 [Rv1472] or echA13 [Rv1935c] or echA14 [Rv2486] or echA15 [Rv2679] or echA16 [Rv2831] or echA17 [Rv3039c] or echA19 [Rv3516] or echA20 [Rv3550] or echA21 [Rv3774] or echA6 [Rv0905] or Rv3374 or echA18 [Rv3373]) and (fadB2 [Rv0468] or fadB3 [Rv1715] or fadB5 [Rv1912c] or fadB4 [Rv3141]) and (fadA2 [Rv0243] or fadA3 [Rv1074c] or fadA5 [Rv3546] or fadA6 [Rv3556c] or fadA4 [Rv1323] or Rv0859) | -
R564 | BUTANOYL-COA + FAD + NAD + COA => FADH2 + NADH + 2 ACCOA | cytosol | - | (fadE1 [Rv0131c] or fadE2 [Rv0154c] or Rv0215c or fadE4 [Rv0231] or fadE5 [Rv0244c] or fadE6 [Rv0271c] or fadE7 [Rv0400c] or fadE9 [Rv0752c] or fadE10 [Rv0873] or fadE12 [Rv0972c] or fadE13 [Rv0975c] or mbtN [Rv1346] or fadE15 [Rv1467c] or fadE16 [Rv1679] or fadE18 [Rv1933c] or fadE17 [Rv1934c] or fadE20 [Rv2724c] or fadE21 [Rv2789c] or fadE22 [Rv3061c] or fadE24 [Rv3139] or fadE23 [Rv3140] or fadE25 [Rv3274c] or fadE26 [Rv3504] or fadE27 [Rv3505] or fadE29 [Rv3543c] or fadE28 [Rv3544c] or fadE30 [Rv3560c] or fadE31 [Rv3562] or fadE32 [Rv3563] or fadE33 [Rv3564] or fadE34 [Rv3573c] or fadE36 [Rv3761c] or fadE35 [Rv3797] or fadE8 [Rv0672] or fadE19 [Rv2500c]) and (echA1 [Rv0222] or echA2 [Rv0456c] or echA3 [Rv0632c] or echA4 [Rv0673] or echA5 [Rv0675] or echA7 [Rv0971c] or echA8 [Rv1070c] or echA9 [Rv1071c] or echA11 [Rv1141c] or echA10 [Rv1142c] or echA12 [Rv1472] or echA13 [Rv1935c] or echA14 [Rv2486] or echA15 [Rv2679] or echA16 [Rv2831] or echA17 [Rv3039c] or echA19 [Rv3516] or echA20 [Rv3550] or echA21 [Rv3774] or echA6 [Rv0905] or Rv3374 or echA18 [Rv3373]) and (fadB2 [Rv0468] or fadB3 [Rv1715] or fadB5 [Rv1912c] or fadB4 [Rv3141]) and (fadA2 [Rv0243] or fadA3 [Rv1074c] or fadA5 [Rv3546] or fadA6 [Rv3556c] or fadA4 [Rv1323] or Rv0859) | -
R436 | COPROPORPHYRINOGEN-III + 2 SAM => ProtoporphyrinogenIX + 2 MET + 2 CO2 | cytosol | - | hemN [Rv2388C] | -
R440 | UroporphyrinogenIII + 2 SAM => PRECORIN-2 + 2 SAH | cytosol | - | cysG [Rv2847c] or hemD [Rv0511] | -
R441 | PRECORIN-2 + SAM => PRECORIN-3A + SAH | cytosol | - | cobIJ [Rv2066] | -
R442 | PRECORIN-3A + O2 => PRECORIN-3B | cytosol | - | cobG [Rv2064] | -
R443 | PRECORIN-3B + SAM => PRECORIN-4B + SAH | cytosol | - | cobIJ [Rv2066] | -
R444 | PRECORIN-4B + SAM => PRECORIN-5 + SAH | cytosol | - | cobM [Rv2071c] | -
R445 | PRECORIN-5 + SAM => PRECORIN-6X + SAH + AC | cytosol | - | unknown gene | -
R446 | PRECORIN-6X + NADPH => PRECORIN-6Y + NADP | cytosol | - | cobK [Rv2070c] | -
R447 | PRECORIN-6Y + 2 SAM => PRECORIN-8X + 2 SAH + CO2 | cytosol | - | cobL [Rv2072c] | -
R448 | PRECORIN-8X => HYDROGENOBYRINATE | cytosol | - | cobH [Rv2065] | -
R449 | HYDROGENOBYRINATE + 2 ATP + 2 GLN => HYDROGENOBYRINATE-A-C-DIAMIDE + 2 PI + 2 ADP + 2 GLU | cytosol | - | cobB [Rv2848c] | -
R450 | HYDROGENOBYRINATE-A-C-DIAMIDE + ATP + CO-II => COB-II-RINICACID-A-C-DIAMIDE + ADP + PI | cytosol | - | unknown gene | -
R451 | COB-II-RINICACID-A-C-DIAMIDE + NADH => COB-I-RINICACID-A-C-DIAMIDE + NAD | cytosol | - | unknown gene | -
R452 | COB-I-RINICACID-A-C-DIAMIDE + ATP => ADENOSYL-COBRINICACID-A-C-DIAMIDE + PPi | cytosol | - | cobO [Rv2849c] | -
R453 | ADENOSYL-COBRINICACID-A-C-DIAMIDE + 4 ATP + 4 GLN => ADENOSYL-COBRATE + 4 ADP + 4 PI + 4 GLU | cytosol | - | cobQ1 [Rv0255c] | -
R454 | ADENOSYL-COBRATE + (R)-1-aminopropan-2-ol => Adenosyl cobinamide | cytosol | - | cobC [Rv2231c] | -
R455 | Adenosyl cobinamide + ATP => ADENOSYLCOBINIMIDE-P + ADP | cytosol | - | cobU [Rv0254c] | -
R456 | ADENOSYLCOBINIMIDE-P + GTP => Adenosylcobinamide-GDP + PPi | cytosol | - | unknown gene | -
R457 | Adenosylcobinamide-GDP => COB-I + GMP | cytosol | - | cobS [Rv2208] | -
R257 | SER + HCYS => LLCT | cytosol | - | cbs [Rv1077] | -
R258 | LLCT => OBUT + NH3 + CYS | cytosol | - | metB [Rv1079] | -
R181 | OBUT + NH3 + CYS => LLCT | cytosol | - | metB [Rv1079] | -
R189 | CYS => NH3 + PYR + H2S | cytosol | - | csd [Rv1464] | -
R112 | H2SO3 + 6 FERO <=> 6 FERI + H2S | cytosol | - | sirA [Rv2391] | -
R133 | NADP + 2 FERO <=> 2 FERI + NADPH | cytosol | - | fprA [Rv3106] or fprB [Rv0886] | -
R254 | OAHSER + H2S => AC + HCYS | cytosol | - | metB [Rv1079] | -
R255 | OSLHSER + H2S => SUCC + HCYS | cytosol | - | metB [Rv1079] | -
R240 | CYS + OSLHSER => SUCC + LLCT | cytosol | - | metB [Rv1079] | -
R394 | 4PPNTO + CYS + CTP => 4PPNCYS + CMP + PPi | cytosol | - | dfp [Rv1391] | -
R395 | 4PPNCYS => 4PPNTE + CO2 | cytosol | - | dfp [Rv1391] | -
R396 | 4PPNTE + ATP => DPCOA + PPi | cytosol | - | kdtB [Rv2965c] | -
R397 | DPCOA + ATP => ADP + COA | cytosol | - | coaE [Rv1631] | -
R411 | CYS + FE2 => FERO + ALA | cytosol | - | iscS [Rv3025c] or csd [Rv1464] | -
R460 | MOAD-COOH + CYS + ATP => MOAD-COSH + AMP + SER + PPi | cytosol | - | moeB1 [Rv3206c] and iscS [Rv3025c] | -
R462 | MOAD-COSH + 8-amino-2,12,12-trihydroxy-4,4a,5a,6,9,10,11,11a,12,12a-decahydro-[1,3,2]dioxaphosphinino[4',5':5,6]pyrano[3,2-g]pteridine 2-oxide => MOLYBDOPTERIN + MOAD-COOH | cytosol | - | (moaE1 [Rv3119] or moaE2 [Rv0866]) and Rv3322c | -
R463 | MOLYBDOPTERIN + MO2 => MOLYBDENUM | cytosol | - | moeA1 [Rv0994] or Rv0438 | -
R464 | MOLYBDENUM + GTP => MOLYBDOPTERIN-GDP + PPi | cytosol | - | mobA [Rv2453c] | -
R188 | SER => NH3 + PYR | cytosol | - | sdaA [Rv0069c] | -
R589 | CDPDG + SER <=> CMP + PS | cytosol | - | pssA [Rv0436c] | -
PE | 1.23 PS => PE + 1.23 CO2 | cytosol | - | psd [Rv0437c] | -
R183 | PI + OBUT + O2 => PROPIONYLP + CO2 | cytosol | - | unknown gene | -
R390 | OMVAL + METTHF => AKP + THF | cytosol | - | panB [Rv2225] | -
R391 | AKP + NADPH => PANT + NADP | cytosol | - | Rv2573 | -
R392 | PANT + bALA + ATP => PNTO + AMP + PPi | cytosol | - | panC [Rv3602c] | -
R393 | PNTO + ATP => 4PPNTO + ADP | cytosol | - | coaA [Rv1092c] | -
R567 | CIS-DELTA-5-TETRADECANOYL-COA + FAD + NAD + COA => CIS-DELTA-3-DODECANOYL-COA + FADH2 + NADH + ACCOA | cytosol | - | (fadE1 [Rv0131c] or fadE2 [Rv0154c] or Rv0215c or fadE4 [Rv0231] or fadE5 [Rv0244c] or fadE6 [Rv0271c] or fadE7 [Rv0400c] or fadE9 [Rv0752c] or fadE10 [Rv0873] or fadE12 [Rv0972c] or fadE13 [Rv0975c] or mbtN [Rv1346] or fadE15 [Rv1467c] or fadE16 [Rv1679] or fadE18 [Rv1933c] or fadE17 [Rv1934c] or fadE20 [Rv2724c] or fadE21 [Rv2789c] or fadE22 [Rv3061c] or fadE24 [Rv3139] or fadE23 [Rv3140] or fadE25 [Rv3274c] or fadE26 [Rv3504] or fadE27 [Rv3505] or fadE29 [Rv3543c] or fadE28 [Rv3544c] or fadE30 [Rv3560c] or fadE31 [Rv3562] or fadE32 [Rv3563] or fadE33 [Rv3564] or fadE34 [Rv3573c] or fadE36 [Rv3761c] or fadE35 [Rv3797] or fadE8 [Rv0672] or fadE19 [Rv2500c]) and (echA1 [Rv0222] or echA2 [Rv0456c] or echA3 [Rv0632c] or echA4 [Rv0673] or echA5 [Rv0675] or echA7 [Rv0971c] or echA8 [Rv1070c] or echA9 [Rv1071c] or echA11 [Rv1141c] or echA10 [Rv1142c] or echA12 [Rv1472] or echA13 [Rv1935c] or echA14 [Rv2486] or echA15 [Rv2679] or echA16 [Rv2831] or echA17 [Rv3039c] or echA19 [Rv3516] or echA20 [Rv3550] or echA21 [Rv3774] or echA6 [Rv0905] or Rv3374 or echA18 [Rv3373]) and (fadB2 [Rv0468] or fadB3 [Rv1715] or fadB5 [Rv1912c] or fadB4 [Rv3141]) and (fadA2 [Rv0243] or fadA3 [Rv1074c] or fadA5 [Rv3546] or fadA6 [Rv3556c] or fadA4 [Rv1323] or Rv0859) | -
R568 | CIS-DELTA-3-DODECANOYL-COA => TRANS-DELTA-2-DODECANOYL-COA | cytosol | - | (fadE1 [Rv0131c] or fadE2 [Rv0154c] or Rv0215c or fadE4 [Rv0231] or fadE5 [Rv0244c] or fadE6 [Rv0271c] or fadE7 [Rv0400c] or fadE9 [Rv0752c] or fadE10 [Rv0873] or fadE12 [Rv0972c] or fadE13 [Rv0975c] or mbtN [Rv1346] or fadE15 [Rv1467c] or fadE16 [Rv1679] or fadE18 [Rv1933c] or fadE17 [Rv1934c] or fadE20 [Rv2724c] or fadE21 [Rv2789c] or fadE22 [Rv3061c] or fadE24 [Rv3139] or fadE23 [Rv3140] or fadE25 [Rv3274c] or fadE26 [Rv3504] or fadE27 [Rv3505] or fadE29 [Rv3543c] or fadE28 [Rv3544c] or fadE30 [Rv3560c] or fadE31 [Rv3562] or fadE32 [Rv3563] or fadE33 [Rv3564] or fadE34 [Rv3573c] or fadE36 [Rv3761c] or fadE35 [Rv3797] or fadE8 [Rv0672] or fadE19 [Rv2500c]) and (echA1 [Rv0222] or echA2 [Rv0456c] or echA3 [Rv0632c] or echA4 [Rv0673] or echA5 [Rv0675] or echA7 [Rv0971c] or echA8 [Rv1070c] or echA9 [Rv1071c] or echA11 [Rv1141c] or echA10 [Rv1142c] or echA12 [Rv1472] or echA13 [Rv1935c] or echA14 [Rv2486] or echA15 [Rv2679] or echA16 [Rv2831] or echA17 [Rv3039c] or echA19 [Rv3516] or echA20 [Rv3550] or echA21 [Rv3774] or echA6 [Rv0905] or Rv3374 or echA18 [Rv3373]) and (fadB2 [Rv0468] or fadB3 [Rv1715] or fadB5 [Rv1912c] or fadB4 [Rv3141]) and (fadA2 [Rv0243] or fadA3 [Rv1074c] or fadA5 [Rv3546] or fadA6 [Rv3556c] or fadA4 [Rv1323] or Rv0859) | -
R569 | TRANS-DELTA-2-DODECANOYL-COA => TRANS-DELTA-2-HYDROXY-DODECANOYL-COA | cytosol | - | (fadE1 [Rv0131c] or fadE2 [Rv0154c] or Rv0215c or fadE4 [Rv0231] or fadE5 [Rv0244c] or fadE6 [Rv0271c] or fadE7 [Rv0400c] or fadE9 [Rv0752c] or fadE10 [Rv0873] or fadE12 [Rv0972c] or fadE13 [Rv0975c] or mbtN [Rv1346] or fadE15 [Rv1467c] or fadE16 [Rv1679] or fadE18 [Rv1933c] or fadE17 [Rv1934c] or fadE20 [Rv2724c] or fadE21 [Rv2789c] or fadE22 [Rv3061c] or fadE24 [Rv3139] or fadE23 [Rv3140] or fadE25 [Rv3274c] or fadE26 [Rv3504] or fadE27 [Rv3505] or fadE29 [Rv3543c] or fadE28 [Rv3544c] or fadE30 [Rv3560c] or fadE31 [Rv3562] or fadE32 [Rv3563] or fadE33 [Rv3564] or fadE34 [Rv3573c] or fadE36 [Rv3761c] or fadE35 [Rv3797] or fadE8 [Rv0672] or fadE19 [Rv2500c]) and (echA1 [Rv0222] or echA2 [Rv0456c] or echA3 [Rv0632c] or echA4 [Rv0673] or echA5 [Rv0675] or echA7 [Rv0971c] or echA8 [Rv1070c] or echA9 [Rv1071c] or echA11 [Rv1141c] or echA10 [Rv1142c] or echA12 [Rv1472] or echA13 [Rv1935c] or echA14 [Rv2486] or echA15 [Rv2679] or echA16 [Rv2831] or echA17 [Rv3039c] or echA19 [Rv3516] or echA20 [Rv3550] or echA21 [Rv3774] or echA6 [Rv0905] or Rv3374 or echA18 [Rv3373]) and (fadB2 [Rv0468] or fadB3 [Rv1715] or fadB5 [Rv1912c] or fadB4 [Rv3141]) and (fadA2 [Rv0243] or fadA3 [Rv1074c] or fadA5 [Rv3546] or fadA6 [Rv3556c] or fadA4 [Rv1323] or Rv0859) | -
R570 | TRANS-DELTA-2-HYDROXY-DODECANOYL-COA + NAD => DODECANOYL-COA + NADH | cytosol | - | (fadE1 [Rv0131c] or fadE2 [Rv0154c] or Rv0215c or fadE4 [Rv0231] or fadE5 [Rv0244c] or fadE6 [Rv0271c] or fadE7 [Rv0400c] or fadE9 [Rv0752c] or fadE10 [Rv0873] or fadE12 [Rv0972c] or fadE13 [Rv0975c] or mbtN [Rv1346] or fadE15 [Rv1467c] or fadE16 [Rv1679] or fadE18 [Rv1933c] or fadE17 [Rv1934c] or fadE20 [Rv2724c] or fadE21 [Rv2789c] or fadE22 [Rv3061c] or fadE24 [Rv3139] or fadE23 [Rv3140] or fadE25 [Rv3274c] or fadE26 [Rv3504] or fadE27 [Rv3505] or fadE29 [Rv3543c] or fadE28 [Rv3544c] or fadE30 [Rv3560c] or fadE31 [Rv3562] or fadE32 [Rv3563] or fadE33 [Rv3564] or fadE34 [Rv3573c] or fadE36 [Rv3761c] or fadE35 [Rv3797] or fadE8 [Rv0672] or fadE19 [Rv2500c]) and (echA1 [Rv0222] or echA2 [Rv0456c] or echA3 [Rv0632c] or echA4 [Rv0673] or echA5 [Rv0675] or echA7 [Rv0971c] or echA8 [Rv1070c] or echA9 [Rv1071c] or echA11 [Rv1141c] or echA10 [Rv1142c] or echA12 [Rv1472] or echA13 [Rv1935c] or echA14 [Rv2486] or echA15 [Rv2679] or echA16 [Rv2831] or echA17 [Rv3039c] or echA19 [Rv3516] or echA20 [Rv3550] or echA21 [Rv3774] or echA6 [Rv0905] or Rv3374 or echA18 [Rv3373]) and (fadB2 [Rv0468] or fadB3 [Rv1715] or fadB5 [Rv1912c] or fadB4 [Rv3141]) and (fadA2 [Rv0243] or fadA3 [Rv1074c] or fadA5 [Rv3546] or fadA6 [Rv3556c] or fadA4 [Rv1323] or Rv0859) | -
R545 | EICOSANOATE + COA + ATP => EICOSANOYL-COA + AMP + PPi | cytosol | - | fadD34 [Rv0035] or fadD10 [Rv0099] or fadD7 [Rv0119] or fadD5 [Rv0166] or fadD4 [Rv0214] or fadD2 [Rv0270] or Rv0275c or fadD30 [Rv0404] or fadD8 [Rv0551c] or Rv0852 or fadD14 [Rv1058] or fadD21 [Rv1185c] or fadD36 [Rv1193] or fadD6 [Rv1206] or mbtM [Rv1345] or fadD12 [Rv1427c] or fadD25 [Rv1521] or fadD24 [Rv1529] or fadD1 [Rv1750c] or fadD31 [Rv1925] or fadD15 [Rv2187] or fadD35 [Rv2505c] or fadD9 [Rv2590] or fadD26 [Rv2930] or fadD28 [Rv2941] or fadD22 [Rv2948c] or fadD29 [Rv2950c] or fadD13 [Rv3089] or fadD17 [Rv3506] or fadD18 [Rv3513c] or fadD19 [Rv3515c] or fadD3 [Rv3561] or fadD32 [Rv3801c] or fadD23 [Rv3826] | -
R548 | HEXACOSANOATE + COA + ATP => HEXACOSANOYL-COA + AMP + PPi | cytosol | - | fadD34 [Rv0035] or fadD10 [Rv0099] or fadD7 [Rv0119] or fadD5 [Rv0166] or fadD4 [Rv0214] or fadD2 [Rv0270] or Rv0275c or fadD30 [Rv0404] or fadD8 [Rv0551c] or Rv0852 or fadD14 [Rv1058] or fadD21 [Rv1185c] or fadD36 [Rv1193] or fadD6 [Rv1206] or mbtM [Rv1345] or fadD12 [Rv1427c] or fadD25 [Rv1521] or fadD24 [Rv1529] or fadD1 [Rv1750c] or fadD31 [Rv1925] or fadD15 [Rv2187] or fadD35 [Rv2505c] or fadD9 [Rv2590] or fadD26 [Rv2930] or fadD28 [Rv2941] or fadD22 [Rv2948c] or fadD29 [Rv2950c] or fadD13 [Rv3089] or fadD17 [Rv3506] or fadD18 [Rv3513c] or fadD19 [Rv3515c] or fadD3 [Rv3561] or fadD32 [Rv3801c] or fadD23 [Rv3826] | -
R541 | HEXADECANOATE + COA + ATP => HEXADECANOYL-COA + AMP + PPi | cytosol | - | fadD34 [Rv0035] or fadD10 [Rv0099] or fadD7 [Rv0119] or fadD5 [Rv0166] or fadD4 [Rv0214] or fadD2 [Rv0270] or Rv0275c or fadD30 [Rv0404] or fadD8 [Rv0551c] or Rv0852 or fadD14 [Rv1058] or fadD21 [Rv1185c] or fadD36 [Rv1193] or fadD6 [Rv1206] or mbtM [Rv1345] or fadD12 [Rv1427c] or fadD25 [Rv1521] or fadD24 [Rv1529] or fadD1 [Rv1750c] or fadD31 [Rv1925] or fadD15 [Rv2187] or fadD35 [Rv2505c] or fadD9 [Rv2590] or fadD26 [Rv2930] or fadD28 [Rv2941] or fadD22 [Rv2948c] or fadD29 [Rv2950c] or fadD13 [Rv3089] or fadD17 [Rv3506] or fadD18 [Rv3513c] or fadD19 [Rv3515c] or fadD3 [Rv3561] or fadD32 [Rv3801c] or fadD23 [Rv3826] | -
R574 | MAG => GL + 0.2 HEXADECANOATE + 0.1 OCTADECANOATE + 0.1 9-OCTADECENOATE + 0.1 EICOSANOATE + 0.1 tetracosanoate + 0.1 HEXACOSANOATE + 0.1 PENTADECANOATE + 0.1 NONADECANOATE | cytosol | - | Rv0183 or Rv2854 | -
R1 | GL + ATP => ADP + GL3P | cytosol | - | glpK [Rv3696c] | -
R592 | CDPDG + GL3P <=> PGP + CMP | cytosol | - | pgsA3 [Rv2746c] | -
R593 | PGP => PI + PG | cytosol | - | unknown gene | -
CL | 0.647 CDPDG + 0.647 PG => 0.647 CMP + CL | cytosol | - | pgsA2 [Rv1822] | -
R2 | GL + NADP <=> T3 + NADPH | cytosol | - | gpdA2 [Rv2982c] or Rv0564 or adhC [Rv3045] | -
R3 | GL + NAD <=> T3 + NADH | cytosol | - | adhE1 [Rv0162c] | -
R5 | T3 + NAD => DGLYCERATE + NADH | cytosol | - | aldC [Rv2858c] or Rv0458 | -
R6 | DGLYCERATE + ATP => 3PG + ADP | cytosol | - | Rv2205c | -
R247 | 3PG + NAD => PHP + NADH | cytosol | - | serA1 [Rv2996c] | -
R551 | NONADECANOATE + COA + ATP => NONADECANOYL-COA + AMP + PPi | cytosol | - | fadD34 [Rv0035] or fadD10 [Rv0099] or fadD7 [Rv0119] or fadD5 [Rv0166] or fadD4 [Rv0214] or fadD2 [Rv0270] or Rv0275c or fadD30 [Rv0404] or fadD8 [Rv0551c] or Rv0852 or fadD14 [Rv1058] or fadD21 [Rv1185c] or fadD36 [Rv1193] or fadD6 [Rv1206] or mbtM [Rv1345] or fadD12 [Rv1427c] or fadD25 [Rv1521] or fadD24 [Rv1529] or fadD1 [Rv1750c] or fadD31 [Rv1925] or fadD15 [Rv2187] or fadD35 [Rv2505c] or fadD9 [Rv2590] or fadD26 [Rv2930] or fadD28 [Rv2941] or fadD22 [Rv2948c] or fadD29 [Rv2950c] or fadD13 [Rv3089] or fadD17 [Rv3506] or fadD18 [Rv3513c] or fadD19 [Rv3515c] or fadD3 [Rv3561] or fadD32 [Rv3801c] or fadD23 [Rv3826] | -
R543 | OCTADECANOATE + COA + ATP => OCTADECANOYL-COA + AMP + PPi | cytosol | - | fadD34 [Rv0035] or fadD10 [Rv0099] or fadD7 [Rv0119] or fadD5 [Rv0166] or fadD4 [Rv0214] or fadD2 [Rv0270] or Rv0275c or fadD30 [Rv0404] or fadD8 [Rv0551c] or Rv0852 or fadD14 [Rv1058] or fadD21 [Rv1185c] or fadD36 [Rv1193] or fadD6 [Rv1206] or mbtM [Rv1345] or fadD12 [Rv1427c] or fadD25 [Rv1521] or fadD24 [Rv1529] or fadD1 [Rv1750c] or fadD31 [Rv1925] or fadD15 [Rv2187] or fadD35 [Rv2505c] or fadD9 [Rv2590] or fadD26 [Rv2930] or fadD28 [Rv2941] or fadD22 [Rv2948c] or fadD29 [Rv2950c] or fadD13 [Rv3089] or fadD17 [Rv3506] or fadD18 [Rv3513c] or fadD19 [Rv3515c] or fadD3 [Rv3561] or fadD32 [Rv3801c] or fadD23 [Rv3826] | -
R549 | PENTADECANOATE + COA + ATP => PENTADECANOYL-COA + AMP + PPi | cytosol | - | fadD34 [Rv0035] or fadD10 [Rv0099] or fadD7 [Rv0119] or fadD5 [Rv0166] or fadD4 [Rv0214] or fadD2 [Rv0270] or Rv0275c or fadD30 [Rv0404] or fadD8 [Rv0551c] or Rv0852 or fadD14 [Rv1058] or fadD21 [Rv1185c] or fadD36 [Rv1193] or fadD6 [Rv1206] or mbtM [Rv1345] or fadD12 [Rv1427c] or fadD25 [Rv1521] or fadD24 [Rv1529] or fadD1 [Rv1750c] or fadD31 [Rv1925] or fadD15 [Rv2187] or fadD35 [Rv2505c] or fadD9 [Rv2590] or fadD26 [Rv2930] or fadD28 [Rv2941] or fadD22 [Rv2948c] or fadD29 [Rv2950c] or fadD13 [Rv3089] or fadD17 [Rv3506] or fadD18 [Rv3513c] or fadD19 [Rv3515c] or fadD3 [Rv3561] or fadD32 [Rv3801c] or fadD23 [Rv3826] | -
R547 | tetracosanoate + COA + ATP => TETRACOSANOYL-COA + AMP + PPi | cytosol | - | fadD34 [Rv0035] or fadD10 [Rv0099] or fadD7 [Rv0119] or fadD5 [Rv0166] or fadD4 [Rv0214] or fadD2 [Rv0270] or Rv0275c or fadD30 [Rv0404] or fadD8 [Rv0551c] or Rv0852 or fadD14 [Rv1058] or fadD21 [Rv1185c] or fadD36 [Rv1193] or fadD6 [Rv1206] or mbtM [Rv1345] or fadD12 [Rv1427c] or fadD25 [Rv1521] or fadD24 [Rv1529] or fadD1 [Rv1750c] or fadD31 [Rv1925] or fadD15 [Rv2187] or fadD35 [Rv2505c] or fadD9 [Rv2590] or fadD26 [Rv2930] or fadD28 [Rv2941] or fadD22 [Rv2948c] or fadD29 [Rv2950c] or fadD13 [Rv3089] or fadD17 [Rv3506] or fadD18 [Rv3513c] or fadD19 [Rv3515c] or fadD3 [Rv3561] or fadD32 [Rv3801c] or fadD23 [Rv3826] | -
R588 | PA + CTP <=> CDPDG + PPi | cytosol | - | cdsA [Rv2881c] | -
R157 | SMMALONYLCOA <=> RMMALONYLCOA | cytosol | - | unknown gene | -
R158 | RMMALONYLCOA + 0.001 COB-III => SUCCOA | cytosol | - | mutA [Rv1492] and mutB [Rv1493] | -
R159 | SUCCOA + 0.001 COB-III => RMMALONYLCOA | cytosol | - | mutA [Rv1492] and mutB [Rv1493] | -
R239 | SUCCOA + HSER <=> OSLHSER + COA | cytosol | - | unknown gene | -
R256 | OSLHSER => SUCC + OBUT + NH3 | cytosol | - | metB [Rv1079] | -
R414 | SHCHC => OSB | cytosol | - | unknown gene | -
R415 | OSB + COA + ATP => OSBCOA + AMP + PPi | cytosol | - | menE [Rv0542c] and menC [Rv0553] | -
R416 | OSBCOA => DHN + COA | cytosol | - | menB [Rv0548c] | -
R465 | TYR => TS-COSH-TYR | cytosol | - | unknown gene | -
R268 | HISOLP => HISOL + PI | cytosol | - | hisB [Rv1601] | -
R269 | HISOL + 2 NAD => HIS + 2 NADH | cytosol | - | hisD [Rv1599] | -
R474 | THI => AHMMP + HEMT | cytosol | - | unknown gene | -
R108 | FADH2 + METTHF => MTHF + FAD | cytosol | - | unknown gene | -
R236 | SDAPIM => SUCC + DAPIM | cytosol | - | dapE [Rv1202] | -
R237 | DAPIM <=> MDAPIM | cytosol | - | dapF [Rv2726c] | -
R238 | MDAPIM => LYS + CO2 | cytosol | - | lysA [Rv1293] | -
R182 | LYS => CADA + CO2 | cytosol | - | Rv2531c | -
R146 | ORN => PTRSC + CO2 | cytosol | - | Rv2531c | -
R147 | SAM + PTRSC => 5MTA + SPRMD | cytosol | - | speE [Rv2601] | -
R332 | 5MTA + PI => AD + MTR1P | cytosol | - | Rv0535 | -
R202 | 2 P5C + NADPH + NADH <=> 2 PRO + NADP + NAD | cytosol | - | proC [Rv0500] | -
R138 | PRO + FAD => P5C + FADH2 | cytosol | - | Rv1188 | -
R208 | GLN + 2 ATP + CO2 => CAP + GLU + 2 ADP + PI | cytosol | - | carA [Rv1383] and carB [Rv1384] | -
R288 | ASP + CAP => CAASP + PI | cytosol | - | pyrB [Rv1380] | -
R289 | CAASP <=> DOROA | cytosol | - | pyrC [Rv1381] | -
R290 | O2 + DOROA => OROA + H2O2 | cytosol | - | pyrD [Rv2139] | -
R226 | ASP + GLN + ATP => GLU + ASN + AMP + PPi | cytosol | - | asnB [Rv2201] | -
R177 | ASN => ASP + NH3 | cytosol | - | ansA [Rv1538c] | -
R176 | ASP => bALA + CO2 | cytosol | - | panD [Rv3601c] | -
R227 | ASP + ATP => ASP4P + ADP | cytosol | - | ask [Rv3709c] | -
R228 | ASP4P + NADPH => ASPSA + NADP + PI | cytosol | - | asd [Rv3708c] | -
R229 | ASPSA + NADPH => HSER + NADP | cytosol | - | thrA [Rv1294] | -
R230 | HSER + ATP => PHSER + ADP | cytosol | - | thrB [Rv1296] | -
R231 | PHSER => THR + PI | cytosol | - | thrC [Rv1295] | -
R178 | THR + NAD => 2A3KB + NADH | cytosol | - | mscR [Rv2259] | -
R179 | 2A3KB => AMINOACETONE + CO2 | cytosol | - | unknown gene | -
R180 | AMINOACETONE + NADH => (R)-1-aminopropan-2-ol + NAD | cytosol | - | unknown gene | -
R215 | THR => OBUT + NH3 | cytosol | - | ilvA [Rv1559] | -
R363 | ASP + O2 => ISUCC + H2O2 | cytosol | - | nadB [Rv1595] | -
R295 | GLN + UTP + ATP => GLU + ADP + CTP + PI | cytosol | - | pyrG [Rv1699] | -
R306 | CDP + ATP <=> CTP + ADP | cytosol | - | ndkA [Rv2445c] | -
RNA | 0.641 UTP + 0.708 CTP + 1.98 ATP + 1.13 GTP => RNA + 1.25 ADP + 1.25 PI + 3.21 PPi | cytosol | - | unknown gene | -
R137 | SUCCSAL + NADP => SUCC + NADPH | cytosol | - | gabD1 [Rv0234c] or gabD2 [Rv1731] | -
R102 | ICIT => GLX + SUCC | cytosol | - | icl1 [Rv0467] or (aceAa [Rv1915] and aceAb [Rv1916]) | -
R66 | CIT => OA + AC | cytosol | - | Rv3075c | -
R12 | MAN1P <=> MAN6P | cytosol | - | pmmA [Rv3257c] or pmmB [Rv3308] | -
R13 | MAN1P + GTP => GDPMAN + PI | cytosol | - | manB [Rv3264c] | -
R15 | GDPMAN => GDPDHDOMAN | cytosol | - | gca [Rv0112] or gmdA [Rv1511] | -
R16 | GDPDHDOMAN => GDPDHDOGAL | cytosol | - | epiA [Rv1512] | -
R17 | GDPDHDOGAL + NADPH => GDPFUC + NADP | cytosol | - | epiA [Rv1512] | -
R18 | GLAC + ATP => GAL1P + ADP | cytosol | - | galK [Rv0620] | -
R19 | GAL1P + UTP => UDPGAL + PPi | cytosol | - | Rv0619 or galT [Rv0618] | -
R20 | UDPG <=> UDPGAL | cytosol | - | galE1 [Rv3634c] or galE2 [Rv0501] or galE3 [Rv0536] | -
R711 | UDPGAL => UDPGALF | cytosol | - | glf [Rv3809c] | -
R24 | MLT => 2 GLC | cytosol | - | aglA [Rv2471] | -
R9 | FRU <=> GLC | cytosol | - | unknown gene | -
R33 | GLC + ATP => G6P + ADP | cytosol | - | Rv0650 | -
R27 | G6P + UDPG => TRE6P + UDP | cytosol | - | otsA [Rv3490] | -
R31 | TRE6P => PI + TRE | cytosol | - | otsB2 [Rv3372] | -
R37 | G6P <=> bDG6P | cytosol | - | pgi [Rv0946c] | -
R22 | bDG6P <=> IP | cytosol | - | ino1 [Rv0046c] or (pgsA1 [Rv2612c] and pgsA2 [Rv1822]) | -
R23 | IP => PI + MI | cytosol | - | suhB [Rv2701c] | -
R29 | bDG1P <=> bDG6P | cytosol | - | Rv3400 | -
R38 | G6P <=> G1P | cytosol | - | pgmA [Rv3068c] | -
R21 | G1P + UTP => UDPG + PPi | cytosol | - | galU [Rv0993] | -
R35 | GLC + (n)POLYP => G6P + (n-1)POLYP | cytosol | - | ppgK [Rv2702] | -
R132 | (n-1)POLYP + ATP <=> (n)POLYP + ADP | cytosol | - | ppk1 [Rv2984] | -
R36 | bDGLC + (n)POLYP => bDG6P + (n-1)POLYP | cytosol | - | ppgK [Rv2702] | -
GLUCAN | 5.5 GLC => GLUCAN | cytosol | - | unknown gene | -
R25 | SUC => GLC + FRU | cytosol | - | aglA [Rv2471] | -
R10 | FRU <=> MAN | cytosol | - | unknown gene | -
R26 | CELB => 2 bDGLC | cytosol | - | bglS [Rv0186] | -
R34 | bDGLC + ATP => bDG6P + ADP | cytosol | - | Rv0650 | -
R28 | MLT + PI => bDG1P + bDGLC | cytosol | - | Rv3401 | -
R79 | PROPANOATE + ATP => PROPIONYLP + ADP | cytosol | - | ackA [Rv0409] | -
R81 | PROPANOATE + COA + ATP => PROPIONYLCOA + AMP + PPi | cytosol | - | acs [Rv3667] | -
R109 | SLF + ATP => APS + PPi | cytosol | - | cysD [Rv1285] | -
R110 | APS + ATP => PAPS + ADP | cytosol | - | Rv1286 | -
R111 | APS + RTHIO => AMP + H2SO3 + OTHIO | cytosol | - | cysH [Rv2392] | -
R310 | OTHIO + NADPH => RTHIO + NAD | cytosol | - | trxB2 [Rv3913] | -
R297 | RTHIO + CDP + O2 => OTHIO + dCDP | cytosol | - | nrdE [Rv3051c] and nrdF2 [Rv3048c] | -
R299 | dCDP + ATP => dCTP + ADP | cytosol | - | ndkA [Rv2445c] | -
R300 | dCTP => dUTP + NH3 | cytosol | - | dcd [Rv0321] | -
R301 | dUTP => dUMP + PPi | cytosol | - | dut [Rv2697c] | -
R329 | dUDP + ATP <=> ADP + dUTP | cytosol | - | ndkA [Rv2445c] | -
R308 | dCTP => dCMP + PPi | cytosol | - | unknown gene | -
R309 | dCMP + ATP <=> dCDP + ADP | cytosol | - | cmk [Rv1712] | -
R330 | RTHIO + UDP + O2 => dUDP + OTHIO | cytosol | - | nrdE [Rv3051c] and nrdF2 [Rv3048c] | -
R352 | RTHIO + ADP + O2 => dADP + OTHIO | cytosol | - | nrdE [Rv3051c] and nrdF2 [Rv3048c] | -
R359 | GDP + RTHIO + O2 => OTHIO + dGDP | cytosol | - | nrdE [Rv3051c] and nrdF2 [Rv3048c] | -
R327 | dGMP + ATP <=> ADP + dGDP | cytosol | - | gmk [Rv1389] | -
R361 | ATP + dGDP <=> dGTP + ADP | cytosol | - | ndkA [Rv2445c] | -
R346 | dGTP => dGMP + PPi | cytosol | - | unknown gene | -
R124 | FE3 + NADPH <=> FE2 + NADP | cytosol | - | fprA [Rv3106] | -
R128 | ADP + PI + 4 H <=> ATP | cytosol | - | atpA [Rv1308] and atpB [Rv1304] and atpC [Rv1311] and atpD [Rv1310] and atpE [Rv1305] and atpF [Rv1306] and atpG [Rv1309] and atpH [Rv1307] | -
R129 | ATP => ADP + PI | cytosol | - | mgtC [Rv1811] | -
R130 | PPi => 2 PI | cytosol | - | ppa [Rv3628] | -
R131 | PPi => 2 PI + H | cytosol | - | ppa [Rv3628] | -
R134 | 2 H2O2 => O2 | cytosol | - | katG [Rv1908c] | -
R148 | Urea => NH3 + CO2 | cytosol | - | ureC [Rv1850] and ureB [Rv1849] and ureA [Rv1848] and ureD [Rv1853] and ureF [Rv1851] and ureG [Rv1852] | -
R260 | SAH => ADN + HCYS | cytosol | - | sahH [Rv3248c] | -
R294 | UDP + ATP <=> ADP + UTP | cytosol | - | ndkA [Rv2445c] | -
R296 | NH3 + UTP + ATP => CTP + ADP + PI | cytosol | - | pyrG [Rv1699] | -
R307 | CMP + ATP <=> ADP + CDP | cytosol | - | cmk [Rv1712] | -
R323 | ATP => cAMP + PPi | cytosol | - | cya [Rv1625c] | -
R325 | cAMP => AMP | cytosol | - | unknown gene | -
R324 | GTP => cGMP + PPi | cytosol | - | Rv2435c | -
R326 | cGMP => GMP | cytosol | - | unknown gene | -
R341 | GN + R1P <=> GSN + PI | cytosol | - | deoD [Rv3307] | -
R347 | ATP + GTP => ppGpp + AMP | cytosol | - | relA [Rv2583c] | -
R348 | ppGpp => GDP + PPi | cytosol | - | relA [Rv2583c] | -
R351 | AMP + ATP <=> 2 ADP | cytosol | - | adk [Rv0733] | -
R358 | GDP + ATP <=> ADP + GTP | cytosol | - | ndkA [Rv2445c] | -
R366 | NAM <=> NAC + NH3 | cytosol | - | pncA [Rv2043c] | -
R371 | R1P + NAC => NACD + PI | cytosol | - | deoD [Rv3307] | -
R373 | NACD + ATP => NACN + ADP | cytosol | - | pknG [Rv0410c] | -
R372 | R1P + NAM => NAMD + PI | cytosol | - | deoD [Rv3307] | -
R374 | NAMD + ATP => NAMN + ADP | cytosol | - | unknown gene | -
R375 | NAMN + ATP => NAD + PPi | cytosol | - | nadD [Rv2421c] | -
R376 | NAD + NADPH <=> NADP + NADH | cytosol | - | pntAa [Rv0155] and pntB [Rv0157] and pntAb [Rv0156] | -
R377 | NAD + ATP => NADP + ADP | cytosol | - | ppnK [Rv1695] | -
R378 | NADP => NAD + PI | cytosol | - | unknown gene | -
R379 | NADPH + NAD => NADP + NADH | cytosol | - | sthA [Rv2713] or lpdA [Rv3303c] | -
R380 | NAD => AMP + NAMN | cytosol | - | nudC [Rv3199c] | -
R381 | GTP => D6RP5P + FOR + PPi | cytosol | - | ribA2 [Rv1415] or ribA1 [Rv1940] | -
R382 | D6RP5P => A6RP5P + NH3 | cytosol | - | ribD [Rv2671] or ribG [Rv1409] | -
R383 | A6RP5P + NADPH => A6RP5P2 + NADP | cytosol | - | ribD [Rv2671] or ribG [Rv1409] | -
R384 | A6RP5P2 => A6RP + PI | cytosol | - | unknown gene | -
R398 | COA => ACP | cytosol | - | acpS [Rv2523c] or pptT [Rv2794c] | -
R399 | GTP => FOR + AHTD | cytosol | - | folE [Rv3609c] | -
R400 | AHTD => DHP + 3 PI | cytosol | - | phoP [Rv0757] and phoR [Rv0758] | -
R401 | DHP => AHHMP + GLAL | cytosol | - | folB [Rv3607c] | -
R402 | AHHMP + ATP => AHHMD + AMP | cytosol | - | folK [Rv3606c] | -
R104 | GLAL + NAD => GLYCOLATE + NADH | cytosol | - | unknown gene | -
R105 | GLYCOLATE + O2 => GLX + H2O2 | cytosol | - | Rv1257c | -
R425 | CO2 => HCO3 | cytosol | - | canB [Rv3588c] or canA [Rv1284] | -
R461 | GTP => 8-amino-2,12,12-trihydroxy-4,4a,5a,6,9,10,11,11a,12,12a-decahydro-[1,3,2]dioxaphosphinino[4',5':5,6]pyrano[3,2-g]pteridine 2-oxide + PPi | cytosol | - | moaA1 [Rv3109] and moeB2 [Rv3116] and moaC1 [Rv3111] | -
R475 | LLAC + GTP => 2-PHOSPHO-L-LACTATE + GDP | cytosol | - | unknown gene | -
R476 | 2-PHOSPHO-L-LACTATE + GTP => LPPG + PPi | cytosol | - | unknown gene | -
R486 | 2 COA => MBT-HOLO | cytosol | - | acpS [Rv2523c] | -
R537 | Hexanoate + COA + ATP => Hexanoyl-CoA + AMP + PPi | cytosol | - | fadD34 [Rv0035] or fadD10 [Rv0099] or fadD7 [Rv0119] or fadD5 [Rv0166] or fadD4 [Rv0214] or fadD2 [Rv0270] or Rv0275c or fadD30 [Rv0404] or fadD8 [Rv0551c] or Rv0852 or fadD14 [Rv1058] or fadD21 [Rv1185c] or fadD36 [Rv1193] or fadD6 [Rv1206] or mbtM [Rv1345] or fadD12 [Rv1427c] or fadD25 [Rv1521] or fadD24 [Rv1529] or fadD1 [Rv1750c] or fadD31 [Rv1925] or fadD15 [Rv2187] or fadD35 [Rv2505c] or fadD9 [Rv2590] or fadD26 [Rv2930] or fadD28 [Rv2941] or fadD22 [Rv2948c] or fadD29 [Rv2950c] or fadD13 [Rv3089] or fadD17 [Rv3506] or fadD18 [Rv3513c] or fadD19 [Rv3515c] or fadD3 [Rv3561] or fadD32 [Rv3801c] or fadD23 [Rv3826] | -
R538 | DECANOATE + COA + ATP => DECANOYL-COA + AMP + PPi | cytosol | - | fadD34 [Rv0035] or fadD10 [Rv0099] or fadD7 [Rv0119] or fadD5 [Rv0166] or fadD4 [Rv0214] or fadD2 [Rv0270] or Rv0275c or fadD30 [Rv0404] or fadD8 [Rv0551c] or Rv0852 or fadD14 [Rv1058] or fadD21 [Rv1185c] or fadD36 [Rv1193] or fadD6 [Rv1206] or mbtM [Rv1345] or fadD12 [Rv1427c] or fadD25 [Rv1521] or fadD24 [Rv1529] or fadD1 [Rv1750c] or fadD31 [Rv1925] or fadD15 [Rv2187] or fadD35 [Rv2505c] or fadD9 [Rv2590] or fadD26 [Rv2930] or fadD28 [Rv2941] or fadD22 [Rv2948c] or fadD29 [Rv2950c] or fadD13 [Rv3089] or fadD17 [Rv3506] or fadD18 [Rv3513c] or fadD19 [Rv3515c] or fadD3 [Rv3561] or fadD32 [Rv3801c] or fadD23 [Rv3826] | -
R539 | DODECANOATE + COA + ATP => DODECANOYL-COA + AMP + PPi | cytosol | - | fadD34 [Rv0035] or fadD10 [Rv0099] or fadD7 [Rv0119] or fadD5 [Rv0166] or fadD4 [Rv0214] or fadD2 [Rv0270] or Rv0275c or fadD30 [Rv0404] or fadD8 [Rv0551c] or Rv0852 or fadD14 [Rv1058] or fadD21 [Rv1185c] or fadD36 [Rv1193] or fadD6 [Rv1206] or mbtM [Rv1345] or fadD12 [Rv1427c] or fadD25 [Rv1521] or fadD24 [Rv1529] or fadD1 [Rv1750c] or fadD31 [Rv1925] or fadD15 [Rv2187] or fadD35 [Rv2505c] or fadD9 [Rv2590] or fadD26 [Rv2930] or fadD28 [Rv2941] or fadD22 [Rv2948c] or fadD29 [Rv2950c] or fadD13 [Rv3089] or fadD17 [Rv3506] or fadD18 [Rv3513c] or fadD19 [Rv3515c] or fadD3 [Rv3561] or fadD32 [Rv3801c] or fadD23 [Rv3826] | -
R540 | TETRADECANOATE + COA + ATP => Myristoyl-CoA + AMP + PPi | cytosol | - | fadD34 [Rv0035] or fadD10 [Rv0099] or fadD7 [Rv0119] or fadD5 [Rv0166] or fadD4 [Rv0214] or fadD2 [Rv0270] or Rv0275c or fadD30 [Rv0404] or fadD8 [Rv0551c] or Rv0852 or fadD14 [Rv1058] or fadD21 [Rv1185c] or fadD36 [Rv1193] or fadD6 [Rv1206] or mbtM [Rv1345] or fadD12 [Rv1427c] or fadD25 [Rv1521] or fadD24 [Rv1529] or fadD1 [Rv1750c] or fadD31 [Rv1925] or fadD15 [Rv2187] or fadD35 [Rv2505c] or fadD9 [Rv2590] or fadD26 [Rv2930] or fadD28 [Rv2941] or fadD22 [Rv2948c] or fadD29 [Rv2950c] or fadD13 [Rv3089] or fadD17 [Rv3506] or fadD18 [Rv3513c] or fadD19 [Rv3515c] or fadD3 [Rv3561] or fadD32 [Rv3801c] or fadD23 [Rv3826] | -
R542 | 9-HEXADECENOATE + COA + ATP => 9-HEXADECENOYL-COA + AMP + PPi | cytosol | - | fadD34 [Rv0035] or fadD10 [Rv0099] or fadD7 [Rv0119] or fadD5 [Rv0166] or fadD4 [Rv0214] or fadD2 [Rv0270] or Rv0275c or fadD30 [Rv0404] or fadD8 [Rv0551c] or Rv0852 or fadD14 [Rv1058] or fadD21 [Rv1185c] or fadD36 [Rv1193] or fadD6 [Rv1206] or mbtM [Rv1345] or fadD12 [Rv1427c] or fadD25 [Rv1521] or fadD24 [Rv1529] or fadD1 [Rv1750c] or fadD31 [Rv1925] or fadD15 [Rv2187] or fadD35 [Rv2505c] or fadD9 [Rv2590] or fadD26 [Rv2930] or fadD28 [Rv2941] or fadD22 [Rv2948c] or fadD29 [Rv2950c] or fadD13 [Rv3089] or fadD17 [Rv3506] or fadD18 [Rv3513c] or fadD19 [Rv3515c] or fadD3 [Rv3561] or fadD32 [Rv3801c] or fadD23 [Rv3826] | -
R546 | Docosanoate + COA + ATP => DOCOSANOYL-COA + AMP + PPi | cytosol | - | fadD34 [Rv0035] or fadD10 [Rv0099] or fadD7 [Rv0119] or fadD5 [Rv0166] or fadD4 [Rv0214] or fadD2 [Rv0270] or Rv0275c or fadD30 [Rv0404] or fadD8 [Rv0551c] or Rv0852 or fadD14 [Rv1058] or fadD21 [Rv1185c] or fadD36 [Rv1193] or fadD6 [Rv1206] or mbtM [Rv1345] or fadD12 [Rv1427c] or fadD25 [Rv1521] or fadD24 [Rv1529] or fadD1 [Rv1750c] or fadD31 [Rv1925] or fadD15 [Rv2187] or fadD35 [Rv2505c] or fadD9 [Rv2590] or fadD26 [Rv2930] or fadD28 [Rv2941] or fadD22 [Rv2948c] or fadD29 [Rv2950c] or fadD13 [Rv3089] or fadD17 [Rv3506] or fadD18 [Rv3513c] or fadD19 [Rv3515c] or fadD3 [Rv3561] or fadD32 [Rv3801c] or fadD23 [Rv3826] | -
R550 | HEPTADECANOATE + COA + ATP => HEPTADECANOYL-COA + AMP + PPi | cytosol | - | fadD34 [Rv0035] or fadD10 [Rv0099] or fadD7 [Rv0119] or fadD5 [Rv0166] or fadD4 [Rv0214] or fadD2 [Rv0270] or Rv0275c or fadD30 [Rv0404] or fadD8 [Rv0551c] or Rv0852 or fadD14 [Rv1058] or fadD21 [Rv1185c] or fadD36 [Rv1193] or fadD6 [Rv1206] or mbtM [Rv1345] or fadD12 [Rv1427c] or fadD25 [Rv1521] or fadD24 [Rv1529] or fadD1 [Rv1750c] or fadD31 [Rv1925] or fadD15 [Rv2187] or fadD35 [Rv2505c] or fadD9 [Rv2590] or fadD26 [Rv2930] or fadD28 [Rv2941] or fadD22 [Rv2948c] or fadD29 [Rv2950c] or fadD13 [Rv3089] or fadD17 [Rv3506] or fadD18 [Rv3513c] or fadD19 [Rv3515c] or fadD3 [Rv3561] or fadD32 [Rv3801c] or fadD23 [Rv3826] | -
R571b | 1.16 TAGcat <=> TAGbio | cytosol | - | unknown gene | -
R572 | TAGcat => DAG + 0.2 HEXADECANOATE + 0.1 OCTADECANOATE + 0.1 9-OCTADECENOATE + 0.1 EICOSANOATE + 0.1 tetracosanoate + 0.1 HEXACOSANOATE + 0.1 PENTADECANOATE + 0.1 NONADECANOATE | cytosol | - | lipY [Rv3097c] | -
R590 | PHOSPHATIDYLCHOLINE => DAG | cytosol | - | lipW [Rv0217c] or lipC [Rv0220] or lipG [Rv0646c] or lipU [Rv1076] or Rv1104 or Rv1105 or nlhH [Rv1399c] or lipI [Rv1400c] or lipO [Rv1426c] or lipL [Rv1497] or Rv1755c or lipJ [Rv1900c] or lipD [Rv1923] or lipT [Rv2045c] or lipM [Rv2284] or plcC [Rv2349c] or plcB [Rv2350c] or plcA [Rv2351c] or mbtJ [Rv2385] or lipP [Rv2463] or lipQ [Rv2485c] or lipN [Rv2970c] or lipR [Rv3084] or mesT [Rv3176c] or lipV [Rv3203] or lipF [Rv3487c] or lipE [Rv3775] | -
R643 | COA => MAS | cytosol | - | unknown gene | -
R928 | BSA [cytosol] => 0.05 ILExt [extra_organism] + 0.05 VALxt [extra_organism] + 0.05 METxt [extra_organism] + 0.05 ALAxt [extra_organism] + 0.05 HISxt [extra_organism] + 0.05 LYSxt [extra_organism] + 0.05 LEUxt [extra_organism] + 0.05 ARGxt [extra_organism] + 0.05 ASPxt [extra_organism] + 0.05 SERxt [extra_organism] + 0.05 GLUxt [extra_organism] + 0.05 GLNxt [extra_organism] + 0.05 THRxt [extra_organism] + 0.05 TRPxt [extra_organism] + 0.05 TYRxt [extra_organism] + 0.05 CYSxt [extra_organism] + 0.05 ASNxt [extra_organism] + 0.05 GLYxt [extra_organism] + 0.05 PROxt [extra_organism] + 0.05 PHExt [extra_organism] | several | - | unknown gene | -
R7 | RIB + ATP => ADP + R5P | cytosol | - | rbsK [Rv2436] | -
R68 | ACAL + NAD => AC + NADH | cytosol | - | Rv0458 | -
R73 | ACAL + NADH <=> ETH + NAD | cytosol | - | adhA [Rv1862] or adh [Rv1530] or adhE1 [Rv0162c] or adhB [Rv0761c] | -
R74 | ACAL + NADPH <=> ETH + NADP | cytosol | - | adhC [Rv3045] | -
R98 | RIB + ATP => DR5P + ADP | cytosol | - | rbsK [Rv2436] | -
R99 | DR5P => ACAL + G3P | cytosol | - | deoC [Rv0478] | -
R342 | XAN + R1P <=> XTSINE + PI | cytosol | - | deoD [Rv3307] | -
R343 | XTSINE => XAN + RIB | cytosol | - | unknown gene | -